lane821s003035_bin.1.p (franciscozorrilla/soil_auxo): Histidine metabolism
Organism: an organism or community that the file does not name
12 reactions and 13 genes.
The model file names no subsystems; reactions are grouped by the subsystem or pathway that their identifiers have in BiGG, VMH, KEGG or MetaCyc, so a group may be only a fragment of its pathway.

1. Histidinol-phosphatase (HISTP), EC 3.1.3.15
   H2O + L-Histidinol phosphate => L-Histidinol + Phosphate  (cytosol)
   Genes: NODE_2_length_1068997_cov_945_179723_638

2. Histidinol dehydrogenase (HISTD), EC 1.1.1.23
   H2O + L-Histidinol + 2 Nicotinamide adenine dinucleotide => 3 H+ + L-Histidine + 2 Nicotinamide adenine dinucleotide - reduced  (cytosol)
   Genes: NODE_2_length_1068997_cov_945_179723_631

3. Histidase r (HISDr), EC 4.3.1.3
   L-Histidine => Ammonium + Urocanate  (cytosol)
   Genes: NODE_1_length_1547047_cov_986_860280_1301

4. Urocanase (URCN), EC 4.2.1.49
   H2O + Urocanate => 4-Imidazolone-5-propanoate  (cytosol)
   Genes: NODE_1_length_1547047_cov_986_860280_1302

5. Imidazolonepropionase (IZPN), EC 3.5.2.7
   4-Imidazolone-5-propanoate + H2O => N-Formimidoyl-L-glutamate  (cytosol)
   Genes: NODE_1_length_1547047_cov_986_860280_1467

6. Phosphoribosylpyrophosphate synthetase (PRPPS), EC 2.7.6.1
   ATP + Alpha-D-Ribose 5-phosphate <=> AMP + H+ + 5-Phospho-alpha-D-ribose 1-diphosphate  (cytosol)
   Genes: NODE_14_length_48503_cov_1393_129848_28

7. ATP phosphoribosyltransferase (ATPPRT), EC 2.4.2.17
   ATP + 5-Phospho-alpha-D-ribose 1-diphosphate => Diphosphate + 1-(5-Phosphoribosyl)-ATP  (cytosol)
   Genes: NODE_2_length_1068997_cov_945_179723_630

8. Phosphoribosyl-ATP pyrophosphatase (PRATPP), EC 3.6.1.31
   H2O + 1-(5-Phosphoribosyl)-ATP => H+ + Diphosphate + 1-(5-Phosphoribosyl)-AMP  (cytosol)
   Genes: NODE_2_length_1068997_cov_945_179723_636 or NODE_2_length_1068997_cov_945_179723_637

9. Phosphoribosyl-AMP cyclohydrolase (PRAMPC), EC 3.5.4.19
   H2O + 1-(5-Phosphoribosyl)-AMP => 1-(5-Phosphoribosyl)-5-[(5-phosphoribosylamino)methylideneamino]imidazole-4-carboxamide  (cytosol)
   Genes: NODE_2_length_1068997_cov_945_179723_636

10. 1-(5-phosphoribosyl)-5-[(5-phosphoribosylamino)methylideneamino)imidazole-4-carboxamide isomerase (PRMICI), EC 5.3.1.16
   1-(5-Phosphoribosyl)-5-[(5-phosphoribosylamino)methylideneamino]imidazole-4-carboxamide <=> 5-[(5-phospho-1-deoxyribulos-1-ylamino)methylideneamino]-1-(5-phosphoribosyl)imidazole-4-carboxamide  (cytosol)
   Genes: NODE_2_length_1068997_cov_945_179723_634

11. Imidazole-glycerol-3-phosphate synthase (IG3PS), EC 2.4.2.-, 4.1.3.-
   L-Glutamine + 5-[(5-phospho-1-deoxyribulos-1-ylamino)methylideneamino]-1-(5-phosphoribosyl)imidazole-4-carboxamide => 5-Amino-1-(5-Phospho-D-ribosyl)imidazole-4-carboxamide + D-erythro-1-(Imidazol-4-yl)glycerol 3-phosphate + L-Glutamate + H+  (cytosol)
   Genes: NODE_2_length_1068997_cov_945_179723_635 or (NODE_2_length_1068997_cov_945_179723_633 and NODE_2_length_1068997_cov_945_179723_635)

12. Imidazoleglycerol-phosphate dehydratase (IGPDH), EC 4.2.1.19
   D-erythro-1-(Imidazol-4-yl)glycerol 3-phosphate => H2O + 3-(Imidazol-4-yl)-2-oxopropyl phosphate  (cytosol)
   Genes: NODE_2_length_1068997_cov_945_179723_632